One subsystem of NT5072 (franciscozorrilla/melanie_screen_GEMs), a genome-scale metabolic model of an organism or community that the file does not name: 8 reactions and 11 genes.
The model file names no subsystems; reactions are grouped by the subsystem or pathway that their identifiers have in BiGG, VMH, KEGG or MetaCyc, so a group may be only a fragment of its pathway.

- 2 Acetyl-CoA ⇌ Acetoacetyl-CoA + CoA in the cytosol. Acetyl-CoA C-acetyltransferase (EC 2.3.1.9), no gene assigned.
- Acetyl-CoA + ATP + Bicarbonate → ADP + H+ + Malonyl-CoA + Phosphate in the cytosol. Acetyl-CoA carboxylase (EC 6.4.1.2), encoded by (NZ_JVGP01000036_1_10 and NZ_JVGP01000036_1_13) or (NZ_JVGP01000036_1_12 and NZ_JVGP01000036_1_14) or (NZ_JVGP01000036_1_13 and NZ_JVGP01000036_1_14) or (NZ_JVGP01000036_1_10 and NZ_JVGP01000036_1_13 and NZ_JVGP01000036_1_14) or (NZ_JVGP01000036_1_12 and NZ_JVGP01000036_1_13 and NZ_JVGP01000036_1_14) or (NZ_JVGP01000036_1_10 and NZ_JVGP01000036_1_12 and NZ_JVGP01000036_1_13 and NZ_JVGP01000036_1_14).
- Acyl carrier protein + Malonyl-CoA ⇌ CoA + Malonyl-[acyl-carrier protein] in the cytosol. Malonyl-CoA-ACP transacylase (EC 2.3.1.86), encoded by NZ_JVGP01000036_1_5 and NZ_JVGP01000036_1_7.
- Acetyl-ACP + H+ + Malonyl-[acyl-carrier protein] → Acyl carrier protein + Acetoacetyl-ACP + CO2 in the cytosol. Beta-ketoacyl-ACP synthase (EC 2.3.1.86), encoded by NZ_JVGP01000036_1_9 or NZ_JVGP01000037_1_110.
- Acyl carrier protein + Acetyl-CoA ⇌ Acetyl-ACP + CoA in the cytosol. Acetyl-CoA ACP transacylase (EC 2.3.1.86), encoded by NZ_JVGP01000037_1_110 or (NZ_JVGP01000036_1_4 and NZ_JVGP01000036_1_5).
- Acetyl-CoA + H+ + Malonyl-[acyl-carrier protein] → Acetoacetyl-ACP + CO2 + CoA in the cytosol. Beta-ketoacyl-ACP synthase (2) (EC 2.3.1.180), encoded by NZ_JVGP01000036_1_4 or NZ_JVGP01000037_1_110.
- Dodecanoyl-ACP (n-C12:0ACP) + 2 H+ + Malonyl-[acyl-carrier protein] + NADPH → (R)-3-Hydroxytetradecanoyl-[acyl-carrier protein] + Acyl carrier protein + CO2 + NADP+ in the cytosol. 3-hydroxy-myristoyl-ACP synthesis, encoded by NZ_JVGP01000037_1_110 or (NZ_JVGP01000036_1_8 and NZ_JVGP01000037_1_110) or (NZ_JVGP01000037_1_110 and NZ_JVGP01000037_1_227).
- H+ + Malonyl-[acyl-carrier protein] → Acetyl-ACP + CO2 in the cytosol. Malonyl-ACP decarboxylase (EC 4.1.1.87), encoded by NZ_JVGP01000037_1_110.

Subsystem: Membrane Lipid Metabolism